Path2Models BMID000000140939: Butirosin and neomycin biosynthesis
Organism: Lactobacillus johnsonii (strain CNCM I-12250 / La1 / NCC 533)
2 reactions and 2 genes.
The model assigns no subsystems; reactions are grouped by the KEGG pathway of their KEGG reaction, so a group may be only a fragment of its pathway. Arrows are two-way because the pipeline did not curate directions.

1. ATP:D-glucose 6-phosphotransferase, EC 2.7.1.1, 2.7.1.2
   H(+) + beta-D-glucose 6-phosphate(2-) + ADP ⇌ ATP + D-glucopyranose  (intracellular)
   Genes: LJ0195
   KEGG R00299

2. FMNH2:NADP+ oxidoreductase, EC 1.5.1.-, 1.5.1.29, 1.5.1.38, 1.5.1.39
   2 H(+) + flavin mononucleotide + NADPH ⇌ FMNH2 + NADP(+)  (intracellular)
   Genes: MetaCyc_GJN3_266_MONOMER
   KEGG R05706